Path2Models BMID000000141190: Butanoate metabolism
Organism: Methanococcus maripaludis (strain C7 / ATCC BAA-1331)
10 reactions and 22 genes.
The model assigns no subsystems; reactions are grouped by the KEGG pathway of their KEGG reaction, so a group may be only a fragment of its pathway. Arrows are two-way because the pipeline did not curate directions.

- H(+) + CoA + (3S)-3-hydroxy-3-methylglutaryl-CoA(5-) <-> acetoacetyl-CoA(4-) + H2O + acetyl-CoA(4-) in the intracellular. acetyl-CoA:acetoacetyl-CoA C-acetyltransferase (thioester-hydrolysing, carboxymethyl-forming) (EC 2.3.3.10, 4.1.3.5), encoded by MmarC7_0458.
- CoA + acetoacetyl-CoA(4-) <-> 2 acetyl-CoA(4-) in the intracellular. Acetyl-CoA:acetyl-CoA C-acetyltransferase (EC 2.3.1.16, 2.3.1.9), encoded by MmarC7_0459.
- H(+) + CO(2) + reduced ferredoxin + acetyl-CoA(4-) <-> CoA + oxidized ferredoxin + pyruvate in the intracellular. pyruvate:ferredoxin 2-oxidoreductase (CoA-acetylating) (EC 1.2.7.-, 1.2.7.1), encoded by MmarC7_0748 or MmarC7_0749 or MmarC7_0750 or MmarC7_0751 or MmarC7_0577 or MetaCyc_GHHL_519_MONOMER or MetaCyc_GHHL_758_MONOMER or MetaCyc_GHHL_760_MONOMER or MetaCyc_GHHL_761_MONOMER.
- H(+) + 2 pyruvate <-> CO(2) + 2-acetyllactate in the intracellular. pyruvate:pyruvate acetaldehydetransferase (decarboxylating) (EC 2.2.1.6, 4.1.3.18), encoded by MmarC7_1141 or MmarC7_1674 or MmarC7_1675 or MetaCyc_GHHL_1720_MONOMER or MetaCyc_GHHL_1721_MONOMER.
- H(+) + 2-acetyllactate <-> CO(2) + (R)-acetoin in the intracellular. 2-Acetolactate carboxy-lyase (EC 4.1.1.5), encoded by MmarC7_1636 or MetaCyc_GHHL_1682_MONOMER.
- CoA + pyruvate <-> acetyl-CoA(4-) + formate in the intracellular. Acetyl-CoA:formate C-acetyltransferase (EC 1.97.1.4, 2.3.1.54), encoded by MmarC7_0577 or MmarC7_0748 or MmarC7_0749 or MmarC7_0750 or MmarC7_0751.
- acetyl-CoA(4-) + butyrate <-> butanoyl-CoA + acetate in the intracellular. Butanoyl-CoA:acetate CoA-transferase (EC 2.8.3.8), no gene assigned.
- succinate(2-) + Ubiquinone <-> Ubiquinol + fumarate(2-) in the intracellular. Succinate:ubiquinone oxidoreductase (EC 1.3.5.1), encoded by MmarC7_0320 or MmarC7_0522.
- H2O + crotonoyl-CoA(4-) <-> (R)-3-hydroxybutanoyl-CoA(4-) in the intracellular. (3R)-3-Hydroxybutanoyl-CoA hydro-lyase (EC 1.1.1.36, 4.2.1.55), no gene assigned.
- 4 H(+) + H2O + trans-glutaconyl-CoA <-> 3 H(+) + 2-Hydroxyglutaryl-CoA in the intracellular. R03937 (EC 4.2.1.-), encoded by MetaCyc_GHHL_82_MONOMER or MetaCyc_GHHL_1389_MONOMER.